One subsystem of Path2Models BMID000000140269, a genome-scale metabolic model of Pongo abelii: 48 reactions and 60 genes.
The model assigns no subsystems; reactions are grouped by the KEGG pathway of their KEGG reaction, so a group may be only a fragment of its pathway. Arrows are two-way because the pipeline did not curate directions.

- Hydroxytamoxifen <-> Endoxifen in the intracellular. R08269 (EC 1.14.14.1), encoded by CYP3A5 or LOC100435763 or LOC100436782 or CYP3A43.
- H2O + NADP(+) + Endoxifen <-> H(+) + dioxygen + NADPH + N-Desmethyltamoxifen in the intracellular. R08270 (EC 1.14.14.1), encoded by LOC100453198.
- H2O + NADP(+) + alpha-Hydroxy-N-desmethyltamoxifen <-> H(+) + dioxygen + NADPH + N-Desmethyltamoxifen in the intracellular. R08274 (EC 1.14.14.1), encoded by CYP3A5 or LOC100435763 or LOC100436782 or CYP3A43.
- tamoxifen <-> N-Desmethyltamoxifen in the intracellular. R08268 (EC 1.14.14.1), encoded by CYP3A5 or LOC100435763 or LOC100436782 or CYP3A43.
- N-Desmethyltamoxifen <-> N,N-Didesmethyltamoxifen in the intracellular. R08272 (EC 1.14.14.1), encoded by CYP3A5 or LOC100435763 or LOC100436782 or CYP3A43.
- H(+) + H2O + tamoxifen N-oxide + NADP(+) <-> H(+) + tamoxifen + dioxygen + NADPH in the intracellular. tamoxifen,NADPH:oxygen oxidoreductase (N-oxide-forming) (EC 1.14.13.8), encoded by FMO3 or FMO2 or FMO1 or FMO4 or FMO5.
- H2O + NADP(+) + alpha-Hydroxytamoxifen <-> H(+) + tamoxifen + dioxygen + NADPH in the intracellular. R08271 (EC 1.14.14.1), encoded by CYP3A5 or LOC100435763 or LOC100436782 or CYP3A43.
- H2O + NADP(+) + Hydroxytamoxifen <-> H(+) + tamoxifen + dioxygen + NADPH in the intracellular. R08267 (EC 1.14.14.1), encoded by LOC100453198.
- H2O + NADP(+) + 3-Hydroxylidocaine <-> H(+) + dioxygen + NADPH + Lidocaine in the intracellular. R08294 (EC 1.14.14.1), encoded by CYP3A5 or LOC100435763 or LOC100436782 or CYP3A43 or CYP1A2.
- Lidocaine <-> Monoethylglycinexylidide in the intracellular. R08293 (EC 1.14.14.1), encoded by CYP3A5 or LOC100435763 or LOC100436782 or CYP3A43 or CYP1A2.
- H2O + NADP(+) + 4-Hydroxyifosfamide <-> H(+) + dioxygen + ifosfamide + NADPH in the intracellular. R08285 (EC 1.14.14.1), encoded by CYP3A5 or LOC100435763 or LOC100436782 or CYP3A43 or LOC100457779 or LOC100458142 or CYP2C18 or CYP2C8.
- chloroacetaldehyde + Dechloroethylcyclophosphamide <-> ifosfamide in the intracellular. R08286 (EC 1.14.14.1), encoded by CYP3A5 or LOC100435763 or LOC100436782 or CYP3A43 or LOC100457779 or LOC100458142.
- chloroacetaldehyde + 2-Dechloroethylifosfamide <-> ifosfamide in the intracellular. R08287 (EC 1.14.14.1), encoded by CYP3A5 or LOC100435763 or LOC100436782 or CYP3A43 or LOC100457779 or LOC100458142.
- H2O + 4-hydroxycyclophosphamide + NADP(+) <-> H(+) + cyclophosphamide + dioxygen + NADPH in the intracellular. R08275 (EC 1.14.14.1), encoded by CYP3A5 or LOC100435763 or LOC100436782 or CYP3A43 or LOC100457779 or LOC100458142 or CYP2C18 or CYP2C8.
- chloroacetaldehyde + Dechloroethylcyclophosphamide <-> cyclophosphamide in the intracellular. R08276 (EC 1.14.14.1), encoded by CYP3A5 or LOC100435763 or LOC100436782 or CYP3A43.
- codeine(1+) + a reduced flavoprotein + dioxygen <-> morphine(1+) + H2O + an oxidized flavoprotein + formaldehyde in the intracellular. R03697 (EC 1.14.14.1), encoded by LOC100453198.
- H(+) + UDP + Morphine-3-glucuronide <-> morphine(1+) + UDP-alpha-D-glucuronate(3-) in the intracellular. R08262 (EC 2.4.1.17), encoded by UGT2B7 or UGT1A3 or UGT1A6 or UGT1A9 or UGT2A3 or LOC100441531 or LOC100444573 or LOC100445423 or UGT2B4 or LOC100447782 or LOC100460599.
- H(+) + UDP + Morphine-6-glucuronide <-> morphine(1+) + UDP-alpha-D-glucuronate(3-) in the intracellular. R08263 (EC 2.4.1.17), encoded by UGT2B7 or UGT1A3 or UGT1A6 or UGT1A9 or UGT2A3 or LOC100441531 or LOC100444573 or LOC100445423 or UGT2B4 or LOC100447782 or LOC100460599.
- H(+) + Codeine-6-glucuronide + UDP <-> codeine(1+) + UDP-alpha-D-glucuronate(3-) in the intracellular. R08261 (EC 2.4.1.17), encoded by UGT2B7 or UGT1A3 or UGT1A6 or UGT1A9 or UGT2A3 or LOC100441531 or LOC100444573 or LOC100445423 or UGT2B4 or LOC100447782 or LOC100460599.
- H2O + an oxidized flavoprotein + formaldehyde + Norcodeine <-> codeine(1+) + a reduced flavoprotein + dioxygen in the intracellular. R08264 (EC 1.14.14.1), encoded by CYP3A5 or LOC100435763 or LOC100436782 or CYP3A43.
- H2O + NADP(+) + 4-OH-VPA <-> H(+) + valproate + dioxygen + NADPH in the intracellular. R08325 (EC 1.14.14.1), encoded by LOC100457779 or LOC100458142 or CYP2C18 or CYP2C8 or LOC100458875.
- valproate <-> 4-Ene-VPA in the intracellular. R08324 (EC 1.14.14.1), encoded by LOC100457779 or LOC100458142 or CYP2C18 or CYP2C8 or LOC100458875.
- H2O + NADP(+) + 5-OH-VPA <-> H(+) + valproate + dioxygen + NADPH in the intracellular. R08326 (EC 1.14.14.1), encoded by LOC100457779 or LOC100458142 or CYP2C18 or CYP2C8 or LOC100458875.
- H2O + NADP(+) + 3-OH-VPA <-> H(+) + valproate + dioxygen + NADPH in the intracellular. R08327 (EC 1.14.14.1), encoded by LOC100458875.
- H2O + NADP(+) + Carbamazepine-10,11-epoxide <-> H(+) + dioxygen + carbamazepine + NADPH in the intracellular. R08312 (EC 1.14.14.1), encoded by CYP3A5 or LOC100435763 or LOC100436782 or CYP3A43 or CYP2C18 or CYP2C8.
- H2O + NADP(+) + 3-Hydroxycarbamazepine <-> H(+) + dioxygen + carbamazepine + NADPH in the intracellular. R08313 (EC 1.14.14.1), encoded by CYP3A5 or LOC100435763 or LOC100436782 or CYP3A43 or LOC100457779 or LOC100458142.
- H2O + dioxygen + Citalopram <-> hydrogen peroxide + Citalopram aldehyde + dimethylaminium in the intracellular. Citalopram:oxygen oxidoreductase(deaminating)(flavin-containing) (EC 1.4.3.4), encoded by MAOB or MAOA.
- H2O + dioxygen + Demethylcitalopram <-> hydrogen peroxide + methylammonium + Citalopram aldehyde in the intracellular. Demethylcitalopram:oxygen oxidoreductase(deaminating)(flavin-containing) (EC 1.4.3.4), encoded by MAOB or MAOA.
- H2O + dioxygen + Didemethylcitalopram <-> NH4(+) + hydrogen peroxide + Citalopram aldehyde in the intracellular. didemethylcitalopram:oxygen oxidoreductase(deaminating)(flavin-containing) (EC 1.4.3.4), encoded by MAOB or MAOA.
- H2O + Citalopram aldehyde + dioxygen <-> H(+) + hydrogen peroxide + Citalopram propionic acid in the intracellular. citalopram aldehyde:oxygen oxidoreductase (EC 1.2.3.1), encoded by 100172665.
- H(+) + dioxygen + felbamate + NADPH <-> p-Hydroxyfelbamate + H2O + NADP(+) in the intracellular. R08303 (EC 1.14.14.1), encoded by CYP3A5 or LOC100435763 or LOC100436782 or CYP3A43 or CYP2E1.
- H2O + Aldophosphamide + NADP(+) <-> H(+) + H(+) + NADPH + Carboxyphosphamide in the intracellular. carboxyphosphamide:NADP+ oxidoreductase (EC 1.2.1.5), encoded by ALDH3A1 or ALDH3B1 or ALDH1A3.
- H2O + Aldophosphamide + NAD(+) <-> H(+) + H(+) + NADH(2-) + Carboxyphosphamide in the intracellular. carboxyphosphamide:NAD+ oxidoreductase (EC 1.2.1.5), encoded by ALDH3A1 or ALDH3B1 or ALDH1A3.
- H(+) + NADH(2-) + Aldophosphamide <-> Alcophosphamide + NAD(+) in the intracellular. alcophosphamide:NAD+ oxidoreductase (EC 1.1.1.1), encoded by ADH1A or ADH6 or ADH5 or ADH4 or LOC100451932 or LOC100454155.
- H(+) + NADH(2-) + 3-Carbamoyl-2-phenylpropionaldehyde <-> 2-Phenyl-1,3-propanediol monocarbamate + NAD(+) in the intracellular. 2-phenyl-1,3-propanediol monocarbamate:NAD+ oxidoreductase (EC 1.1.1.1), encoded by ADH1A or ADH6 or ADH5 or ADH4 or LOC100451932 or LOC100454155.
- H(+) + NADH(2-) + 5-Phenyl-1,3-oxazinane-2,4-dione <-> 4-Hydroxy-5-phenyltetrahydro-1,3-oxazin-2-one + NAD(+) in the intracellular. 4-hydroxy-5-phenyltetrahydro-1,3-oxazin-2-one:NAD+ oxidoreductase (EC 1.1.1.1), encoded by ADH1A or ADH6 or ADH5 or ADH4 or LOC100451932 or LOC100454155.
- H2O + 3-Carbamoyl-2-phenylpropionaldehyde + NAD(+) <-> H(+) + H(+) + NADH(2-) + 3-Carbamoyl-2-phenylpropionic acid in the intracellular. 3-carbamoyl-2-phenylpropionaldehyde:NAD+ oxidoreductase (EC 1.2.1.5), encoded by ALDH3A1 or ALDH3B1 or ALDH1A3.
- H2O + NADP(+) + 2-Hydroxyfelbamate <-> H(+) + dioxygen + felbamate + NADPH in the intracellular. R08304 (EC 1.14.14.1), encoded by CYP3A5 or LOC100435763 or LOC100436782 or CYP3A43 or CYP2E1.
- 4-hydroxycyclophosphamide <-> 4-Ketocyclophosphamide in the intracellular. R08277 (EC 1.14.14.1), encoded by CYP3A5 or LOC100435763 or LOC100436782 or CYP3A43.
- H2O + 4-Glutathionyl cyclophosphamide <-> Aldophosphamide + glutathione in the intracellular. 4-glutathionyl cyclophosphamide hydrolase (EC 2.5.1.18), encoded by GSTK1 or GSTP1 or GSTM2 or MGST3 or MGST1 or LOC100439198 or LOC100445078 or LOC100445448 or LOC100446578 or GSTO1 or GSTO2 or 100449142 or MGST2 or LOC100450954 or GSTM3 or GSTM5 or GSTM1 or GSTM4 or LOC100461022 or GSTT1.
- 2-Ethylidene-1,5-dimethyl-3,3-diphenylpyrrolidine <-> Methadone in the intracellular. R08339 (EC 1.14.14.1), encoded by CYP3A5 or LOC100435763 or LOC100436782 or CYP3A43.
- LAAM <-> nor-LAAM in the intracellular. R08341 (EC 1.14.14.1), encoded by CYP3A5 or LOC100435763 or LOC100436782 or CYP3A43.
- nor-LAAM <-> dinor-LAAM in the intracellular. R08342 (EC 1.14.14.1), encoded by CYP3A5 or LOC100435763 or LOC100436782 or CYP3A43.
- 2-Hydroxycarbamazepine <-> 2-Hydroxyiminostilbene in the intracellular. R08318 (EC 1.14.14.1), encoded by CYP3A5 or LOC100435763 or LOC100436782 or CYP3A43.
- 2-Ethylidene-1,5-dimethyl-3,3-diphenylpyrrolidine <-> 2-Ethyl-5-methyl-3,3-diphenyl-1-pyrroline in the intracellular. R08340 (EC 1.14.14.1), encoded by CYP3A5 or LOC100435763 or LOC100436782 or CYP3A43.
- Citalopram N-oxide <-> Citalopram in the intracellular. R08344 (EC 1.14.14.1), encoded by LOC100453198.
- Citalopram <-> Demethylcitalopram in the intracellular. R08343 (EC 1.14.14.1), encoded by CYP3A5 or LOC100435763 or LOC100436782 or CYP3A43 or CYP2C18 or CYP2C8 or LOC100453198.
- Demethylcitalopram <-> Didemethylcitalopram in the intracellular. R08345 (EC 1.14.14.1), encoded by LOC100453198.

Genes: ALDH3A1, ALDH3B1, ALDH1A3, FMO3, FMO2, FMO1, FMO4, FMO5, CYP3A5, LOC100435763, LOC100436782, CYP3A43, LOC100453198, CYP1A2, LOC100457779, LOC100458142, CYP2C18, CYP2C8, GSTK1, GSTP1, GSTM2, MGST3, MGST1, LOC100439198, LOC100445078, LOC100445448, LOC100446578, GSTO1, GSTO2, 100449142, MGST2, LOC100450954, GSTM3, GSTM5, GSTM1, GSTM4, LOC100461022, GSTT1, ADH1A, ADH6, ADH5, ADH4, LOC100451932, LOC100454155, UGT2B7, UGT1A3, UGT1A6, UGT1A9, UGT2A3, LOC100441531, LOC100444573, LOC100445423, UGT2B4, LOC100447782, LOC100460599, LOC100458875, MAOB, MAOA, 100172665, CYP2E1

Subsystem: Drug metabolism - cytochrome P450